Pathway: Fructose and mannose metabolism - Rhodococcus sp. DN22
KEGG pathway rhoo00051
Organism: Rhodococcus sp. DN22 (Prokaryotes > Bacteria > Actinomycetota > Rhodococcus)
The steps and any description are KEGG's general ones. This genome's genes are matched to them by orthology.
Only part of this genome's gene assignments is listed here.
Class: Metabolism > Carbohydrate metabolism

## Reactions
  D-Fructose 6-phosphate <=> D-Mannose 6-phosphate. D-Mannose 6-phosphate <=> D-Fructose 6-phosphate (R00772, EC 5.3.1.8). Catalysed by mannose-6-phosphate isomerase: manA (RA302_10690).
  GDP-mannose => GDP-4-dehydro-6-deoxy-D-mannose. GDP-mannose <=> GDP-4-dehydro-6-deoxy-D-mannose + H2O (R00888, EC 4.2.1.47). Catalysed by GDPmannose 4,6-dehydratase: gmd (RA302_06615), gmd (RA302_20890).
  D-Fructose 6-phosphate => D-Fructose 1,6-bisphosphate. ATP + D-Fructose 6-phosphate <=> ADP + D-Fructose 1,6-bisphosphate (R00756, EC 2.7.1.11). Catalysed by ATP-dependent phosphofructokinase / diphosphate-dependent phosphofructokinase: RA302_11595.
  D-Fructose 1,6-bisphosphate => D-Fructose 6-phosphate. D-Fructose 1,6-bisphosphate + H2O <=> D-Fructose 6-phosphate + Orthophosphate (R00762, EC 3.1.3.11). Catalysed by fructose-1,6-bisphosphatase II: glpX (RA302_20580).
  D-Fructose 6-phosphate <=> D-Fructose 1,6-bisphosphate. Diphosphate + D-Fructose 6-phosphate <=> Orthophosphate + D-Fructose 1,6-bisphosphate (R00764, EC 2.7.1.90). Catalysed by ATP-dependent phosphofructokinase / diphosphate-dependent phosphofructokinase: RA302_11595.
  D-Fructose 1,6-bisphosphate <=> D-Glyceraldehyde 3-phosphate. D-Fructose 1,6-bisphosphate <=> Glycerone phosphate + D-Glyceraldehyde 3-phosphate (R01068, EC 4.1.2.13). Catalysed by fructose-bisphosphate aldolase, class II: fbaA (RA302_07050).
  D-Glyceraldehyde 3-phosphate <=> Glycerone phosphate (R01015, EC 5.3.1.1). Catalysed by triosephosphate isomerase (TIM): tpiA (RA302_14340).
  D-Fructose 1-phosphate <=> Glycerone phosphate + D-Glyceraldehyde (R02568, EC 4.1.2.13). Catalysed by fructose-bisphosphate aldolase, class II: fbaA.
  D-Fructose 1-phosphate => D-Fructose 1,6-bisphosphate. ATP + D-Fructose 1-phosphate <=> ADP + D-Fructose 1,6-bisphosphate (R13203, EC 2.7.1.56). Catalysed by 1-phosphofructokinase: RA302_13195.
  D-Fructose => D-Fructose 1-phosphate. Protein N(pi)-phospho-L-histidine + D-Fructose <=> Protein histidine + D-Fructose 1-phosphate (R03232, EC 2.7.1.202). Catalysed by fructose PTS system EIIBC or EIIC component: RA302_13190.

## Modules complete in this genome
  GDP-Man biosynthesis, Fru-6P => GDP-Man (M01000)
